A KEGG organism pathway
Organism: Paenibacillus sp. SN-8-1 (Prokaryotes > Bacteria > Bacilli > Caryophanales)
The steps and any description are KEGG's general ones. This genome's genes are matched to them by orthology.
Only part of this genome's gene assignments is listed here.

Reactions:
  Hydrogen peroxide => Oxygen. 2 Hydrogen peroxide <=> Oxygen + 2 H2O (R00009, EC 1.11.1.6). Catalysed by catalase: katA (ACRRNK_12135).
  N-Formylderivatives => Formate. 10-Formyltetrahydrofolate + H2O <=> Formate + Tetrahydrofolate (R00944, EC 3.5.1.10). Catalysed by formyltetrahydrofolate deformylase: purU (ACRRNK_05285).

Name of this pathway: Glyoxylate and dicarboxylate metabolism - Paenibacillus sp. SN-8-1
KEGG pathway pasn00630
Class: Metabolism > Carbohydrate metabolism
